filtered-Reactions.tbl (DriesClose/Validation-PaRMMoSaHN): 4-ethylphenol degradation (anaerobic)
Organism: an organism or community that the file does not name
19 reactions and 2 genes.

reaction | equation | compartment | EC | gene rule | PMID
Succinyl-CoA:acetyl-CoA C-acyltransferase | CoA + 3-Oxoadipyl-CoA -> Acetyl-CoA + Succinyl-CoA | cytosol | 2.3.1.9, 2.3.1.16 | EGBHEG_13825 or EGBHEG_24725 | -
acetyl-CoA:propanoyl-CoA 2-C-acetyltransferase | Acetyl-CoA + Propionyl-CoA <-> CoA + 2-Methylacetoacetyl-CoA | cytosol | 2.3.1.9, 2.3.1.16 | EGBHEG_13825 or EGBHEG_24725 | -
butanoyl-CoA:acetyl-CoA C-butanoyltransferase | Acetyl-CoA + Butyryl-CoA <-> CoA + 3-Oxohexanoyl-CoA | cytosol | 2.3.1.9, 2.3.1.16 | EGBHEG_13825 or EGBHEG_24725 | -
Octanoyl-CoA:acetyl-CoA C-acyltransferase | Acetyl-CoA + Octanoyl-CoA <-> CoA + 3-Oxodecanoyl-CoA | cytosol | 2.3.1.9, 2.3.1.16 | EGBHEG_13825 or EGBHEG_24725 | -
myristoyl-CoA:acetylCoA C-myristoyltransferase | Acetyl-CoA + Myristoyl-CoA <-> CoA + 3-Oxopalmitoyl-CoA | cytosol | 2.3.1.9, 2.3.1.16 | EGBHEG_13825 or EGBHEG_24725 | -
Decanoyl-CoA:acetyl-CoA C-acyltransferase | Acetyl-CoA + Decanoyl-CoA <-> CoA + 3-Oxododecanoyl-CoA | cytosol | 2.3.1.9, 2.3.1.16 | EGBHEG_13825 or EGBHEG_24725 | -
Hexanoyl-CoA:acetyl-CoA C-acyltransferase | Acetyl-CoA + Hexanoyl-CoA <-> CoA + 3-Oxooctanoyl-CoA | cytosol | 2.3.1.9, 2.3.1.16 | EGBHEG_13825 or EGBHEG_24725 | -
rxn03796 | CoA + Benzoyl acetyl-CoA <-> H+ + Acetyl-CoA + Benzoyl-CoA | cytosol | 2.3.1.9, 2.3.1.16 | EGBHEG_13825 or EGBHEG_24725 | -
Acyl-CoA:acetyl-CoA C-acyltransferase | Acetyl-CoA + Acyl-CoA <-> CoA + 3-Oxoacyl-CoA | cytosol | 2.3.1.9, 2.3.1.16 | EGBHEG_13825 or EGBHEG_24725 | -
Lauroyl-CoA:acetyl-CoA C-acyltransferase | Acetyl-CoA + Lauroyl-CoA <-> CoA + 3-Oxotetradecanoyl-CoA | cytosol | 2.3.1.9, 2.3.1.16 | EGBHEG_13825 or EGBHEG_24725 | -
rxn07681 | Acetyl-CoA + OPC6-CoA <-> CoA + 3-Oxo-OPC8-CoA | cytosol | 2.3.1.9, 2.3.1.16 | EGBHEG_13825 or EGBHEG_24725 | -
rxn07685 | Acetyl-CoA + OPC4-CoA <-> CoA + 3-Oxo-OPC6-CoA | cytosol | 2.3.1.9, 2.3.1.16 | EGBHEG_13825 or EGBHEG_24725 | -
rxn07689 | Acetyl-CoA + (+)-7-Isojasmonic acid CoA <-> CoA + 3-Oxo-OPC4-CoA | cytosol | 2.3.1.9, 2.3.1.16 | EGBHEG_13825 or EGBHEG_24725 | -
rxn07727 | Acetyl-CoA + (4Z,7Z,10Z,13Z,16Z,19Z)-Docosahexaenoyl-CoA <-> CoA + (6Z,9Z,12Z,15Z,18Z,21Z)-3-Oxotetracosahexa-6,9,12,15,18,21-enoyl-CoA | cytosol | 2.3.1.9, 2.3.1.16 | EGBHEG_13825 or EGBHEG_24725 | -
rxn07743 | Acetyl-CoA + (4Z,7Z,10Z,13Z,16Z)-Docosapentaenoyl-CoA <-> CoA + (6Z,9Z,12Z,15Z,18Z)-3-Oxotetracosapenta-6,9,12,15,18-enoyl-CoA | cytosol | 2.3.1.9, 2.3.1.16 | EGBHEG_13825 or EGBHEG_24725 | -
7-methyl-3-oxo-6-octenoyl-CoA:acetyl-CoA C-acyltransferase | CoA + 7-Methyl-3-oxo-6-octenoyl-CoA <-> Acetyl-CoA + 5-Methylhex-4-enoyl-CoA | cytosol | 2.3.1.9, 2.3.1.16 | EGBHEG_13825 or EGBHEG_24725 | -
3-methylcrotonyl-CoA:acetyl-CoA C-acyltransferase | CoA + 5-Methyl-3-oxo-4-hexenoyl-CoA <-> H+ + Acetyl-CoA + Dimethylacryloyl-CoA | cytosol | 2.3.1.9, 2.3.1.16 | EGBHEG_13825 or EGBHEG_24725 | -
acetyl-CoA C-acyltransferase, putative / 3-ketoacyl-CoA thiolase, putative | CoA + 3alpha,7alpha-Dihydroxy-5beta-24-oxocholestanoyl-CoA -> Propionyl-CoA + Chenodeoxyglycocholoyl-CoA | cytosol | 2.3.1.9, 2.3.1.16 | EGBHEG_13825 or EGBHEG_24725 | -
3-ketoacyl-CoA thiolase | CoA + 3-Oxostearoyl-CoA -> H+ + Acetyl-CoA + Palmitoyl-CoA | cytosol | 2.3.1.9, 2.3.1.16 | EGBHEG_13825 or EGBHEG_24725 | -